One subsystem of AGORA2 Escherichia coli KTE2, a genome-scale metabolic model of Escherichia coli KTE2, version 2.01: 4 reactions and 6 genes.

1. Adenine Phosphoribosyltransferase, EC 2.4.2.7, 2.4.2.8
   Adenine + 5-Phospho-alpha-D-ribose 1-diphosphate => AMP + Diphosphate  (cytosol)
   Genes: WCA_RS15255 or WP_000127356.1

2. Guanine Phosphoribosyltransferase, EC 2.4.2.22, 2.4.2.7, 2.4.2.8
   Guanine + 5-Phospho-alpha-D-ribose 1-diphosphate => GMP + Diphosphate  (cytosol)
   Genes: WCA_RS17120 or WCA_RS16415

3. Hypoxanthine Phosphoribosyltransferase (Hypoxanthine), EC 2.4.2.8
   Hypoxanthine + 5-Phospho-alpha-D-ribose 1-diphosphate => IMP + Diphosphate  (cytosol)
   Genes: WCA_RS17120

4. uracil phosphoribosyltransferase, EC 2.4.2.9
   5-Phospho-alpha-D-ribose 1-diphosphate + uracil => Diphosphate + UMP  (cytosol)
   Genes: (WP_001295473.1 or WCA_RS04205) and unknown gene

Subsystem: Nucleotide salvage pathway